Mus musculus (BaloniLab/iMiceBrain): Chondroitin sulfate degradation
Organism: Mus musculus
44 reactions and 10 genes.

- Water + Chondroitin Sulfate A (GalNac4S-Glca) Proteoglycan -> Protein-Linked Serine Residue (Glycosaminoglycan Attachment Site) + Chondroitin Sulfate A (GalNac4S-Glca), Free Chain in the lysosome. Chondroitin sulfate A proteoglycan protease, lysosome (endosome), no gene assigned.
- 2 Water + Chondroitin Sulfate A (GalNac4S-Glca), Free Chain -> Proton + N-Acetyl-D-Galactosamine + Sulfate + Chondroitin Sulfate A (GalNac4S-Glca), Degradation Product 2 in the lysosome. Beta-N-acetylhexosaminidase A, lysosomal, encoded by Hexa or (Hexa and Hexb).
- Water + Chondroitin Sulfate A (GalNac4S-Glca), Degradation Product 2 -> D-Glucuronate + Chondroitin Sulfate A (GalNac4S-Glca), Degradation Product 3 in the lysosome. Beta-glucuronidase, lysosomal, encoded by Gusb.
- Water + Chondroitin Sulfate A (GalNac4S-Glca), Degradation Product 3 <-> Proton + Sulfate + Chondroitin Sulfate A (GalNac4S-Glca), Degradation Product 4 in the lysosome. N-acetylgalactosamine-4-sulfatase, lysosomal, encoded by Arsb.
- Water + Chondroitin Sulfate A (GalNac4S-Glca), Degradation Product 4 -> N-Acetyl-D-Galactosamine + Chondroitin Sulfate A (GalNac4S-Glca), Degradation Product 5 in the lysosome. Beta-N-acetylhexosaminidase, lysosomal, encoded by (Hexa and Hexb) or Hexa or Hexb.
- 4 Water + Chondroitin Sulfate A (GalNac4S-Glca), Degradation Product 5 -> Proton + Sulfate + 2 D-Galactose + D-Glucuronate + Aldehydo-D-Xylose in the lysosome. Degradation of proteoglycan linkage region, lysosomal, no gene assigned.
- Water + Chondroitin Sulfate A (GalNac4S-Glca), Free Chain <-> Proton + Sulfate + Chondroitin Sulfate A (GalNac4S-Glca), Degradation Product 1 in the lysosome. N-acetylgalactosamine-4-sulfatase, lysosomal, encoded by Arsb.
- Water + Chondroitin Sulfate A (GalNac4S-Glca), Degradation Product 1 -> N-Acetyl-D-Galactosamine + Chondroitin Sulfate A (GalNac4S-Glca), Degradation Product 2 in the lysosome. Beta-N-acetylhexosaminidase, lysosomal, encoded by (Hexa and Hexb) or Hexa or Hexb.
- Water + Chondroitin Sulfate B / Dermatan Sulfate (Idoa2S-GalNac4S), Free Chain <-> Proton + Sulfate + Chondroitin Sulfate B / Dermatan Sulfate (Idoa2S-GalNac4S), Degradation Product 1 in the lysosome. N-acetylgalactosamine-4-sulfatase, lysosomal, encoded by Arsb.
- Water + Chondroitin Sulfate B / Dermatan Sulfate (Idoa2S-GalNac4S), Degradation Product 1 -> N-Acetyl-D-Galactosamine + Chondroitin Sulfate B / Dermatan Sulfate (Idoa2S-GalNac4S), Degradation Product 2 in the lysosome. Beta-N-acetylhexosaminidase, lysosomal, encoded by Hexa or (Hexa and Hexb).
- Water + Chondroitin Sulfate B / Dermatan Sulfate (Idoa2S-GalNac4S), Degradation Product 2 -> Proton + Sulfate + Chondroitin Sulfate B / Dermatan Sulfate (Idoa2S-GalNac4S), Degradation Product 3 in the lysosome. Iduronate-2-sulfatase, lysosomal, encoded by Ids.
- Water + Chondroitin Sulfate B / Dermatan Sulfate (Idoa2S-GalNac4S), Degradation Product 3 -> Chondroitin Sulfate A (GalNac4S-Glca), Degradation Product 3 + L-Iduronate in the lysosome. Alpha-L-iduronidase, lysosomal, encoded by Idua.
- Water + Chondroitin Sulfate E (GalNac4,6Dis-Glca), Free Chain <-> Proton + Sulfate + Chondroitin Sulfate E (GalNac4,6Dis-Glca), Degradation Product 1 in the lysosome. N-acetylgalactosamine-4-sulfatase, lysosomal, encoded by Arsb.
- Water + Chondroitin Sulfate E (GalNac4,6Dis-Glca), Degradation Product 1 <-> Proton + Sulfate + Chondroitin Sulfate E (GalNac4,6Dis-Glca), Degradation Product 2 in the lysosome. N-acetylgalactosamine-6-sulfatase, lysosomal, encoded by Ctsa and Glb1 and Galns and Neu1.
- Water + Chondroitin Sulfate E (GalNac4,6Dis-Glca), Degradation Product 2 -> N-Acetyl-D-Galactosamine + Chondroitin Sulfate E (GalNac4,6Dis-Glca), Degradation Product 3 in the lysosome. Beta-N-acetylhexosaminidase, lysosomal, encoded by (Hexa and Hexb) or Hexa or Hexb.
- Water + Chondroitin Sulfate E (GalNac4,6Dis-Glca), Degradation Product 3 -> D-Glucuronate + Chondroitin Sulfate E (GalNac4,6Dis-Glca), Degradation Product 4 in the lysosome. Beta-glucuronidase, lysosomal, encoded by Gusb.
- 3 Water + Chondroitin Sulfate E (GalNac4,6Dis-Glca), Degradation Product 4 -> 2 Proton + N-Acetyl-D-Galactosamine + 2 Sulfate + Chondroitin Sulfate E (GalNac4,6Dis-Glca), Degradation Product 7 in the lysosome. Beta-N-acetylhexosaminidase A, lysosomal, encoded by Hexa or (Hexa and Hexb).
- 5 Water + Chondroitin Sulfate E (GalNac4,6Dis-Glca), Degradation Product 7 -> 2 Proton + 2 Sulfate + 2 D-Galactose + D-Glucuronate + Aldehydo-D-Xylose in the lysosome. Degradation of proteoglycan linkage region, lysosomal, no gene assigned.
- Water + Chondroitin Sulfate E (GalNac4,6Dis-Glca), Degradation Product 4 <-> Proton + Sulfate + Chondroitin Sulfate E (GalNac4,6Dis-Glca), Degradation Product 5 in the lysosome. N-acetylgalactosamine-4-sulfatase, lysosomal, encoded by Arsb.
- Water + Chondroitin Sulfate E (GalNac4,6Dis-Glca), Degradation Product 5 <-> Proton + Sulfate + Chondroitin Sulfate E (GalNac4,6Dis-Glca), Degradation Product 6 in the lysosome. N-acetylgalactosamine-6-sulfatase, lysosomal, encoded by Ctsa and Glb1 and Galns and Neu1.
- Water + Chondroitin Sulfate E (GalNac4,6Dis-Glca), Degradation Product 6 -> N-Acetyl-D-Galactosamine + Chondroitin Sulfate E (GalNac4,6Dis-Glca), Degradation Product 7 in the lysosome. Beta-N-acetylhexosaminidase, lysosomal, encoded by (Hexa and Hexb) or Hexa or Hexb.
- Water + Chondroitin Sulfate C (GalNac6S-Glca), Free Chain <-> Proton + Sulfate + Chondroitin Sulfate C (GalNac6S-Glca), Degradation Product 1 in the lysosome. N-acetylgalactosamine-6-sulfatase, lysosomal, encoded by Ctsa and Glb1 and Galns and Neu1.
- Water + Chondroitin Sulfate C (GalNac6S-Glca), Degradation Product 1 -> N-Acetyl-D-Galactosamine + Chondroitin Sulfate C (GalNac6S-Glca), Degradation Product 2 in the lysosome. Beta-N-acetylhexosaminidase, lysosomal, encoded by Hexa or (Hexa and Hexb).
- Water + Chondroitin Sulfate C (GalNac6S-Glca), Degradation Product 2 -> D-Glucuronate + Chondroitin Sulfate C (GalNac6S-Glca), Degradation Product 3 in the lysosome. Beta-glucuronidase, lysosomal, encoded by Gusb.
- 2 Water + Chondroitin Sulfate C (GalNac6S-Glca), Degradation Product 3 -> Proton + N-Acetyl-D-Galactosamine + Sulfate + Chondroitin Sulfate C (GalNac6S-Glca), Degradation Product 5 in the lysosome. Beta-N-acetylhexosaminidase A, lysosomal, encoded by Hexa or (Hexa and Hexb).
- 4 Water + Chondroitin Sulfate C (GalNac6S-Glca), Degradation Product 5 -> Proton + Sulfate + 2 D-Galactose + D-Glucuronate + Aldehydo-D-Xylose in the lysosome. Degradation of proteoglycan linkage region, lysosomal, no gene assigned.
- Water + Chondroitin Sulfate C (GalNac6S-Glca), Degradation Product 3 <-> Proton + Sulfate + Chondroitin Sulfate C (GalNac6S-Glca), Degradation Product 4 in the lysosome. N-acetylgalactosamine-6-sulfatase, lysosomal, encoded by Ctsa and Glb1 and Galns and Neu1.
- Water + Chondroitin Sulfate C (GalNac6S-Glca), Degradation Product 4 -> N-Acetyl-D-Galactosamine + Chondroitin Sulfate C (GalNac6S-Glca), Degradation Product 5 in the lysosome. Beta-N-acetylhexosaminidase, lysosomal, encoded by Hexa or (Hexa and Hexb).
- Water + Chondroitin Sulfate D (GlcNac6S-Glca2S), Free Chain <-> Proton + Sulfate + Chondroitin Sulfate D (GlcNac6S-Glca2S), Degradation Product 1 in the lysosome. N-acetylgalactosamine-6-sulfatase, lysosomal, encoded by Ctsa and Glb1 and Galns and Neu1.
- Water + Chondroitin Sulfate D (GlcNac6S-Glca2S), Degradation Product 1 -> N-Acetyl-D-Galactosamine + Chondroitin Sulfate D (GlcNac6S-Glca2S), Degradation Product 2 in the lysosome. Beta-N-acetylhexosaminidase, lysosomal, encoded by (Hexa and Hexb) or Hexa or Hexb.
- Water + Chondroitin Sulfate D (GlcNac6S-Glca2S), Degradation Product 2 -> Proton + Sulfate + Chondroitin Sulfate D (GlcNac6S-Glca2S), Degradation Product 3 in the lysosome. Glucuronate-2-sulfatase, lysosomal, no gene assigned.
- Water + Chondroitin Sulfate D (GlcNac6S-Glca2S), Degradation Product 3 -> D-Glucuronate + Chondroitin Sulfate D (GlcNac6S-Glca2S), Degradation Product 4 in the lysosome. Beta-glucuronidase, lysosomal, encoded by Gusb.
- 2 Water + Chondroitin Sulfate D (GlcNac6S-Glca2S), Degradation Product 4 -> Proton + N-Acetyl-D-Galactosamine + Sulfate + Chondroitin Sulfate D (GlcNac6S-Glca2S), Degradation Product 6 in the lysosome. Beta-N-acetylhexosaminidase A, lysosomal, encoded by Hexa or (Hexa and Hexb).
- Water + Chondroitin Sulfate D (GlcNac6S-Glca2S), Degradation Product 6 -> Proton + Sulfate + Chondroitin Sulfate C (GalNac6S-Glca), Degradation Product 5 in the lysosome. Glucuronate-2-sulfatase, lysosomal, no gene assigned.
- Water + Chondroitin Sulfate D (GlcNac6S-Glca2S), Degradation Product 4 <-> Proton + Sulfate + Chondroitin Sulfate D (GlcNac6S-Glca2S), Degradation Product 5 in the lysosome. N-acetylgalactosamine-6-sulfatase, lysosomal, encoded by Ctsa and Glb1 and Galns and Neu1.
- Water + Chondroitin Sulfate D (GlcNac6S-Glca2S), Degradation Product 5 -> N-Acetyl-D-Galactosamine + Chondroitin Sulfate D (GlcNac6S-Glca2S), Degradation Product 6 in the lysosome. Beta-N-acetylhexosaminidase, lysosomal, encoded by (Hexa and Hexb) or Hexa or Hexb.
- Water + Chondroitin Sulfate B / Dermatan Sulfate (Idoa2S-GalNac4S) Proteoglycan -> Protein-Linked Serine Residue (Glycosaminoglycan Attachment Site) + Chondroitin Sulfate B / Dermatan Sulfate (Idoa2S-GalNac4S), Free Chain in the lysosome. Chondroitin sulfate B proteoglycan protease, lysosome (endosome), no gene assigned.
- 2 Water + Chondroitin Sulfate B / Dermatan Sulfate (Idoa2S-GalNac4S), Free Chain -> Proton + N-Acetyl-D-Galactosamine + Sulfate + Chondroitin Sulfate B / Dermatan Sulfate (Idoa2S-GalNac4S), Degradation Product 2 in the lysosome. Beta-N-acetylhexosaminidase A, lysosomal, encoded by Hexa or (Hexa and Hexb).
- Water + Chondroitin Sulfate C (GalNac6S-Glca) Proteoglycan -> Protein-Linked Serine Residue (Glycosaminoglycan Attachment Site) + Chondroitin Sulfate C (GalNac6S-Glca), Free Chain in the lysosome. Chondroitin sulfate C proteoglycan protease, lysosome (endosome), no gene assigned.
- 2 Water + Chondroitin Sulfate C (GalNac6S-Glca), Free Chain -> Proton + N-Acetyl-D-Galactosamine + Sulfate + Chondroitin Sulfate C (GalNac6S-Glca), Degradation Product 2 in the lysosome. Beta-N-acetylhexosaminidase A, lysosomal, encoded by Hexa or (Hexa and Hexb).
- Water + Chondroitin Sulfate D (GlcNac6S-Glca2S) Proteoglycan -> Protein-Linked Serine Residue (Glycosaminoglycan Attachment Site) + Chondroitin Sulfate D (GlcNac6S-Glca2S), Free Chain in the lysosome. Chondroitin sulfate D proteoglycan protease, lysosome (endosome), no gene assigned.
- 2 Water + Chondroitin Sulfate D (GlcNac6S-Glca2S), Free Chain -> Proton + N-Acetyl-D-Galactosamine + Sulfate + Chondroitin Sulfate D (GlcNac6S-Glca2S), Degradation Product 2 in the lysosome. Beta-N-acetylhexosaminidase A, lysosomal, encoded by Hexa or (Hexa and Hexb).
- Water + Chondroitin Sulfate E (GalNac4,6Dis-Glca) Proteoglycan -> Protein-Linked Serine Residue (Glycosaminoglycan Attachment Site) + Chondroitin Sulfate E (GalNac4,6Dis-Glca), Free Chain in the lysosome. Chondroitin sulfate E proteoglycan protease, lysosome (endosome), no gene assigned.
- 3 Water + Chondroitin Sulfate E (GalNac4,6Dis-Glca), Free Chain -> 2 Proton + N-Acetyl-D-Galactosamine + 2 Sulfate + Chondroitin Sulfate E (GalNac4,6Dis-Glca), Degradation Product 3 in the lysosome. Beta-N-acetylhexosaminidase A, lysosomal, encoded by Hexa or (Hexa and Hexb).